GCF_000011065.1-checkpoint (canc1993/cheshire-gapfilling): Fatty Acid Degradation
Organism: an organism or community that the file does not name
3 reactions and 3 genes.
The model file names no subsystems; reactions are grouped by the subsystem or pathway that their identifiers have in BiGG, VMH, KEGG or MetaCyc, so a group may be only a fragment of its pathway.

reaction | equation | compartment | EC | gene rule | PMID
Acyl-CoA dehydrogenase (butanoyl-CoA) | Crotonoyl-CoA + H+ + NADH → Butanoyl-CoA + NAD+ | cytosol | 1.3.99.2 | NP_810719.1 | -
Acyl-CoA dehydrogenase (hexanoyl-CoA) | H+ + Trans-Hex-2-enoyl-CoA + NADH → Hexanoyl-CoA (n-C6:0CoA) + NAD+ | cytosol | 1.3.1.44 | NP_810719.1 | -
Fatty acid  CoA ligase  tetradecanoate | ATP + CoA + Tetradecanoate (n-C14:0) → AMP + Diphosphate + Tetradecanoyl-CoA (n-C14:0CoA) | cytosol | - | G_NP_811694_1 or NP_812462.1 | -

Genes: NP_810719.1, G_NP_811694_1, NP_812462.1